Exchange and demand reactions in an organism or community that the file does not name
Subsystem of E. coli iJR904 (bioasp/meneco-pp), a genome-scale metabolic model of an organism or community that the file does not name. It holds 7 reactions.

Boundary reactions, extraorganism, both ways: Dihydroxyacetone; glc-D; D-Glyceraldehyde; Maltopentaose; Maltotetraose; Nicotinamide adenine dinucleotide; tartr-L.